A KEGG organism pathway
Organism: Pseudomonas sp. W03 (Prokaryotes > Bacteria > other Gammaproteobacteria > Pseudomonas)
Derived from the reference map by orthology, which does not show that the pathway is active here.

## Reaction sequence 1
1. Phosphoenolpyruvate + D-Erythrose 4-phosphate => 2-Dehydro-3-deoxy-D-arabino-heptonate 7-phosphate. Phosphoenolpyruvate + D-Erythrose 4-phosphate + H2O <=> 2-Dehydro-3-deoxy-D-arabino-heptonate 7-phosphate + Orthophosphate (R01826, EC 2.5.1.54). Catalysed by 3-deoxy-7-phosphoheptulonate synthase: SD196_03270, SD196_10620, SD196_18190.
2. 2-Dehydro-3-deoxy-D-arabino-heptonate 7-phosphate => 3-Dehydroquinate. 2-Dehydro-3-deoxy-D-arabino-heptonate 7-phosphate <=> 3-Dehydroquinate + Orthophosphate (R03083, EC 4.2.3.4). Catalysed by 3-dehydroquinate synthase: aroB (SD196_24860).
3. 3-Dehydroquinate <=> 3-Dehydroshikimate. 3-Dehydroquinate <=> 3-Dehydroshikimate + H2O (R03084, EC 4.2.1.10). Catalysed by 3-dehydroquinate dehydratase II: aroQ (SD196_11625), aroQ (SD196_23985).
4. 3-Dehydroshikimate <=> Shikimate. Shikimate + NADP+ <=> 3-Dehydroshikimate + NADPH + H+ (R02413, EC 1.1.1.25). Catalysed by shikimate dehydrogenase: aroE (SD196_00175).
5. Shikimate => Shikimate 3-phosphate. ATP + Shikimate <=> ADP + Shikimate 3-phosphate (R02412, EC 2.7.1.71). Catalysed by shikimate kinase: aroK (SD196_24865).
6. Shikimate 3-phosphate <=> 5-O-(1-Carboxyvinyl)-3-phosphoshikimate. Phosphoenolpyruvate + Shikimate 3-phosphate <=> Orthophosphate + 5-O-(1-Carboxyvinyl)-3-phosphoshikimate (R03460, EC 2.5.1.19). Catalysed by cyclohexadieny/prephenate dehydrogenase / 3-phosphoshikimate 1-carboxyvinyltransferase: SD196_08460.
7. 5-O-(1-Carboxyvinyl)-3-phosphoshikimate => Chorismate. 5-O-(1-Carboxyvinyl)-3-phosphoshikimate <=> Chorismate + Orthophosphate (R01714, EC 4.2.3.5). Catalysed by chorismate synthase: aroC (SD196_10405).

## Reaction sequence 2
1. Chorismate => Anthranilate. Chorismate + Ammonia <=> Anthranilate + Pyruvate + H2O (R00985, EC 4.1.3.27). Catalysed by anthranilate synthase component I: trpE (SD196_02690); anthranilate synthase component II: SD196_02805. Alternatively: Chorismate + L-Glutamine <=> Anthranilate + Pyruvate + L-Glutamate (R00986, EC 4.1.3.27). Catalysed by anthranilate synthase component I: trpE; anthranilate synthase component II: SD196_02805.
2. Anthranilate <=> N-(5-Phospho-D-ribosyl)anthranilate. N-(5-Phospho-D-ribosyl)anthranilate + Diphosphate <=> Anthranilate + 5-Phospho-alpha-D-ribose 1-diphosphate (R01073, EC 2.4.2.18). Catalysed by anthranilate phosphoribosyltransferase: trpD (SD196_02810).
3. N-(5-Phospho-D-ribosyl)anthranilate <=> 1-(2-Carboxyphenylamino)-1-deoxy-D-ribulose 5-phosphate (R03509, EC 5.3.1.24). Catalysed by phosphoribosylanthranilate isomerase: SD196_19240.
4. 1-(2-Carboxyphenylamino)-1-deoxy-D-ribulose 5-phosphate <=> Indoleglycerol phosphate. 1-(2-Carboxyphenylamino)-1-deoxy-D-ribulose 5-phosphate <=> Indoleglycerol phosphate + CO2 + H2O (R03508, EC 4.1.1.48). Catalysed by indole-3-glycerol phosphate synthase: trpC (SD196_02815).
5. Indoleglycerol phosphate <=> L-Tryptophan. L-Serine + Indoleglycerol phosphate <=> L-Tryptophan + D-Glyceraldehyde 3-phosphate + H2O (R02722, EC 4.2.1.20). Catalysed by tryptophan synthase alpha chain: trpA (SD196_00240); tryptophan synthase beta chain: trpB (SD196_00245).

## Reaction sequence 3
1. Chorismate <=> Prephenate (R01715, EC 5.4.99.5). Catalysed by chorismate mutase / prephenate dehydratase: pheA (SD196_08450).
2. Prephenate => Phenylpyruvate. Prephenate <=> Phenylpyruvate + H2O + CO2 (R01373, EC 4.2.1.51). Catalysed by chorismate mutase / prephenate dehydratase: pheA.
3. Phenylpyruvate <=> L-Phenylalanine. L-Phenylalanine + 2-Oxoglutarate <=> Phenylpyruvate + L-Glutamate (R00694, EC 2.6.1.1, 2.6.1.57, 2.6.1.9). Catalysed by aspartate aminotransferase: SD196_19685; histidinol-phosphate aminotransferase: hisC (SD196_05255), hisC (SD196_08455); aromatic-amino-acid transaminase: SD196_19400.

## Reaction sequence 4
1. Chorismate <=> Prephenate. Reaction R01715 (pheA), as in step 1 of reaction sequence 3.
2. Prephenate => L-Arogenate. Oxaloacetate + L-Arogenate <=> L-Aspartate + Prephenate (R01731, EC 2.6.1.57). Catalysed by aromatic-amino-acid transaminase: SD196_19400.
3. L-Arogenate => L-Tyrosine. L-Arogenate + NAD+ <=> L-Tyrosine + CO2 + NADH + H+ (R00732, EC 1.3.1.43). Catalysed by cyclohexadieny/prephenate dehydrogenase / 3-phosphoshikimate 1-carboxyvinyltransferase: SD196_08460.

## Reaction sequence 5
1. Chorismate <=> Prephenate. Reaction R01715 (pheA), as in step 1 of reaction sequence 3.
2. Prephenate <=> 3-(4-Hydroxyphenyl)pyruvate. Prephenate + NAD+ <=> 3-(4-Hydroxyphenyl)pyruvate + CO2 + NADH + H+ (R01728, EC 1.3.1.12). Catalysed by cyclohexadieny/prephenate dehydrogenase / 3-phosphoshikimate 1-carboxyvinyltransferase: SD196_08460.
3. 3-(4-Hydroxyphenyl)pyruvate <=> L-Tyrosine. L-Tyrosine + 2-Oxoglutarate <=> 3-(4-Hydroxyphenyl)pyruvate + L-Glutamate (R00734, EC 2.6.1.1, 2.6.1.57, 2.6.1.9). Catalysed by aspartate aminotransferase: SD196_19685; histidinol-phosphate aminotransferase: hisC; aromatic-amino-acid transaminase: SD196_19400.

## Further reactions
- L-Arogenate => L-Phenylalanine. L-Arogenate <=> L-Phenylalanine + H2O + CO2 (R00691, EC 4.2.1.51). Catalysed by chorismate mutase / prephenate dehydratase: pheA.
- 3-Dehydroshikimate => 3,4-Dihydroxybenzoate. 3-Dehydroshikimate <=> 3,4-Dihydroxybenzoate + H2O (R01627, EC 4.2.1.118). Catalysed by 3-dehydroshikimate dehydratase: quiC (SD196_11610).
- Shikimate <=> 3-Dehydroshikimate. Shikimate + NAD+ <=> 3-Dehydroshikimate + NADH + H+ (R06847, EC 1.1.1.24). Catalysed by quinate/shikimate dehydrogenase (NAD+): SD196_11620.
- Indoleglycerol phosphate <=> Indole. Indoleglycerol phosphate <=> Indole + D-Glyceraldehyde 3-phosphate (R02340, EC 4.2.1.20). Catalysed by tryptophan synthase alpha chain: trpA; tryptophan synthase beta chain: trpB.
- Indole => L-Tryptophan. L-Serine + Indole <=> L-Tryptophan + H2O (R00674, EC 4.2.1.20). Catalysed by tryptophan synthase alpha chain: trpA; tryptophan synthase beta chain: trpB.
- L-Phenylalanine => L-Tyrosine. Tetrahydrobiopterin + L-Phenylalanine + Oxygen <=> Dihydrobiopterin + L-Tyrosine + H2O (R01795, EC 1.14.16.1). Catalysed by phenylalanine-4-hydroxylase: phhA (SD196_19675).
- Quinate <=> 3-Dehydroquinate. Quinate + NAD+ <=> 3-Dehydroquinate + NADH + H+ (R01872, EC 1.1.1.24). Catalysed by quinate/shikimate dehydrogenase (NAD+): SD196_11620.

The pathway described above: Phenylalanine, tyrosine and tryptophan biosynthesis - Pseudomonas sp. W03
KEGG pathway pswo00400
Class: Metabolism > Amino acid metabolism

## Modules complete in this genome
- Shikimate pathway, phosphoenolpyruvate + erythrose-4P => chorismate (M00022)
- Tryptophan biosynthesis, chorismate => tryptophan (M00023)
- Phenylalanine biosynthesis, chorismate => phenylpyruvate => phenylalanine (M00024)
- Tyrosine biosynthesis, chorismate => arogenate => tyrosine (M00040)
